One subsystem of 1262953.0 (lanl/friendlyNets), a genome-scale metabolic model of Ruminococcus sp. CAG:254: 9 reactions and 5 genes.
The model file names no subsystems; reactions are grouped by the subsystem or pathway that their identifiers have in BiGG, VMH, KEGG or MetaCyc, so a group may be only a fragment of its pathway.

1. D-ribulose 5-phosphate formate-lyase (L-3,4-dihydroxybutan-2-one 4-phosphate-forming), EC 4.1.99.12
   D-Ribulose5-phosphate => Formate + 3-4-dihydroxy-2-butanone4-phosphate + H+  (cytosol)
   Genes: CCZ83974.1

2. 5-amino-6-(D-ribitylamino)uracil butanedionetransferase, EC 2.5.1.78
   4--1-D-Ribitylamino-5-aminouracil + 3-4-dihydroxy-2-butanone4-phosphate => 6-7-Dimethyl-8--1-D-ribityllumazine + 2 H2O + Phosphate + H+  (cytosol)
   Genes: CCZ83973.1

3. 6,7-Dimethyl-8-(1-D-ribityl)lumazine:6,7-dimethyl-8-(1-D-ribityl)lumazine 2,3-butanediyltransferase, EC 2.5.1.9
   H+ + 2 6-7-Dimethyl-8--1-D-ribityllumazine => Riboflavin + 4--1-D-Ribitylamino-5-aminouracil  (cytosol)
   Genes: CCZ83975.1

4. ATP:riboflavin 5'-phosphotransferase, EC 2.7.1.26
   Riboflavin + ATP => FMN + ADP + H+  (cytosol)
   Genes: CCZ84251.1

5. ATP:FMN adenylyltransferase, EC 2.7.7.2
   ATP + FMN => PPi + FAD  (cytosol)
   Genes: CCZ84251.1

6. GTP 7,8-8,9-dihydrolase (diphosphate-forming), EC 3.5.4.25
   3 H2O + GTP => 2,5-Diamino-6-(5'-phosphoribosylamino)-4-pyrimidineone + PPi + Formate + 3 H+  (cytosol)
   Genes: CCZ83974.1

7. 2,5-Diamino-6-hydroxy-4-(5-phosphoribosylamino)-pyrimidine 2-aminohydrolase, EC 3.5.4.26
   H2O + H+ + 2,5-Diamino-6-(5'-phosphoribosylamino)-4-pyrimidineone => 5-Amino-6--5-phosphoribosylaminouracil + NH3  (cytosol)
   Genes: CCZ83976.1

8. 5-amino-6-(5-phosphoribitylamino)uracil:NADP+ 1'-oxidoreductase, EC 1.1.1.193
   5-Amino-6--5-phosphoribitylaminouracil + NADP <=> NADPH + H+ + 5-Amino-6--5-phosphoribosylaminouracil  (cytosol)
   Genes: CCZ83976.1

9. 2,5-diamino-6-ribitylamino-4(3H)-pyrimidinone 5'-phosphate deaminase, EC 3.5.4.-
   2,5-diamino-6-ribitylamino-4(3H)-pyrimidinone 5'-phosphate + H2O + H+ => NH3 + 5-Amino-6--5-phosphoribitylaminouracil  (cytosol)
   Genes: CCZ83976.1

Subsystem: Riboflavin metabolism